Homologous recombination - Dehalococcoides mccartyi CG4
KEGG pathway dmy03440
Organism: Dehalococcoides mccartyi CG4 (Prokaryotes > Bacteria > Chloroflexota > Dehalococcoides)
Genes are placed on KEGG's reference pathway by orthology. The organism may not use every step.
Class: Genetic Information Processing > Replication and repair

Genes:
* X793_04550: recombination protein RecJ [K07462; EC 3.1.-.-]
* X793_04950: single-stranded DNA-binding protein [K03111]
* X793_02570: DNA repair protein RecO [K03584]
* X793_02585: recombinase RecR [K06187]
* X793_07395: protein RecA [K03553]
* X793_06375: DNA-directed DNA polymerase I [K02335; EC 2.7.7.7]
* ruvA (X793_01890): Holliday junction DNA helicase RuvA [K03550]
* X793_02695: Holliday junction DNA helicase RuvB [K03551; EC 5.6.2.4]
* X793_03555: ATPase AAA [K03551; EC 5.6.2.4]
* X793_01895: Holliday junction resolvase [K01159; EC 3.1.21.10]
* X793_05795: ATP-dependent DNA helicase RecG [K03655; EC 5.6.2.4]
* X793_06720: DNA polymerase III subunit alpha [K02337; EC 2.7.7.7]
* X793_03790: DNA polymerase [K02338; EC 2.7.7.7]
* X793_05565: DNA polymerase III subunit beta [K02338; EC 2.7.7.7]
* X793_02595: DNA polymerase III subunit gamma/tau [K02343; EC 2.7.7.7]
* X793_00235: DNA polymerase III subunit delta [K02340; EC 2.7.7.7]
* X793_02350: DNA polymerase III subunit delta' [K02341; EC 2.7.7.7]
* X793_01370: primosomal protein N' [K04066; EC 5.6.2.4]
